Pathway: Biosynthesis of nucleotide sugars - Rodentibacter abscessus
KEGG pathway rabs01250
Organism: Rodentibacter abscessus (Prokaryotes > Bacteria > other Gammaproteobacteria > Rodentibacter)
Genes are placed on KEGG's reference pathway by orthology. The organism may not use every step.
Only part of this genome's gene assignments is listed here.
Class: Pathway map

UDP-MurNAc biosynthesis, Fru-6P => UDP-MurNAc (module M00995, complete in this genome)
1) D-Fructose 6-phosphate => D-Glucosamine 6-phosphate. L-Glutamine + D-Fructose 6-phosphate <=> L-Glutamate + D-Glucosamine 6-phosphate (R00768, EC 2.6.1.16). Catalysed by glutamine---fructose-6-phosphate transaminase (isomerizing): glmS (THUN1654_09990).
2) D-Glucosamine 6-phosphate => alpha-D-Glucosamine 1-phosphate. alpha-D-Glucosamine 1-phosphate <=> D-Glucosamine 6-phosphate (R02060, EC 5.4.2.10). Catalysed by phosphoglucosamine mutase: glmM (THUN1654_07430).
3) alpha-D-Glucosamine 1-phosphate => N-Acetyl-alpha-D-glucosamine 1-phosphate. Acetyl-CoA + alpha-D-Glucosamine 1-phosphate <=> CoA + N-Acetyl-alpha-D-glucosamine 1-phosphate (R05332, EC 2.3.1.157). Catalysed by bifunctional UDP-N-acetylglucosamine pyrophosphorylase / glucosamine-1-phosphate N-acetyltransferase: glmU (THUN1654_00460).
4) N-Acetyl-alpha-D-glucosamine 1-phosphate => UDP-N-acetyl-alpha-D-glucosamine. UTP + N-Acetyl-alpha-D-glucosamine 1-phosphate <=> Diphosphate + UDP-N-acetyl-alpha-D-glucosamine (R00416, EC 2.7.7.23). Catalysed by bifunctional UDP-N-acetylglucosamine pyrophosphorylase / glucosamine-1-phosphate N-acetyltransferase: glmU.
5) UDP-N-acetyl-alpha-D-glucosamine => UDP-N-acetyl-3-(1-carboxyvinyl)-D-glucosamine. Phosphoenolpyruvate + UDP-N-acetyl-alpha-D-glucosamine <=> UDP-N-acetyl-3-(1-carboxyvinyl)-D-glucosamine + Orthophosphate (R00660, EC 2.5.1.7). Catalysed by UDP-N-acetylglucosamine 1-carboxyvinyltransferase: murA (THUN1654_02330).
6) UDP-N-acetyl-3-(1-carboxyvinyl)-D-glucosamine => UDP-N-acetylmuramate. UDP-N-acetylmuramate + NAD+ <=> UDP-N-acetyl-3-(1-carboxyvinyl)-D-glucosamine + NADH + H+ (R03191, EC 1.3.1.98). Catalysed by UDP-N-acetylmuramate dehydrogenase: murB (THUN1654_09970). Alternatively: UDP-N-acetylmuramate + NADP+ <=> UDP-N-acetyl-3-(1-carboxyvinyl)-D-glucosamine + NADPH + H+ (R03192, EC 1.3.1.98). Catalysed by UDP-N-acetylmuramate dehydrogenase: murB.

ADP-LDmanHep biosynthesis, sedoheptulose-7P => ADP-LDmanHep (module M00064, complete in this genome)
1) Sedoheptulose 7-phosphate <=> D-glycero-beta-D-manno-Heptose 7-phosphate (R05645, EC 5.3.1.28). Catalysed by D-sedoheptulose 7-phosphate isomerase: lpcA (THUN1654_09450).
2) D-glycero-beta-D-manno-Heptose 7-phosphate => D-glycero-beta-D-manno-Heptose 1,7-bisphosphate. ATP + D-glycero-beta-D-manno-Heptose 7-phosphate <=> ADP + D-glycero-beta-D-manno-Heptose 1,7-bisphosphate (R05646, EC 2.7.1.167). Catalysed by D-beta-D-heptose 7-phosphate kinase / D-beta-D-heptose 1-phosphate adenosyltransferase: hldE (THUN1654_04720).
3) D-glycero-beta-D-manno-Heptose 1,7-bisphosphate => D-glycero-beta-D-manno-Heptose 1-phosphate. D-glycero-beta-D-manno-Heptose 1,7-bisphosphate + H2O <=> D-glycero-beta-D-manno-Heptose 1-phosphate + Orthophosphate (R05647, EC 3.1.3.82). Catalysed by D-glycero-D-manno-heptose 1,7-bisphosphate phosphatase: gmhB (THUN1654_13180).
4) D-glycero-beta-D-manno-Heptose 1-phosphate => ADP-D-glycero-beta-D-manno-heptose. ATP + D-glycero-beta-D-manno-Heptose 1-phosphate <=> Diphosphate + ADP-D-glycero-beta-D-manno-heptose (R05644, EC 2.7.7.70). Catalysed by D-beta-D-heptose 7-phosphate kinase / D-beta-D-heptose 1-phosphate adenosyltransferase: hldE.
5) ADP-D-glycero-beta-D-manno-heptose <=> ADP-L-glycero-beta-D-manno-heptose (R05176, EC 5.1.3.20). Catalysed by ADP-L-glycero-D-manno-heptose 6-epimerase: rfaD (THUN1654_16240).

CMP-KDO biosynthesis, ribulose-5P => CMP-KDO (module M00063, complete in this genome)
1) D-Ribulose 5-phosphate => D-Arabinose 5-phosphate. Reaction R01530.
2) D-Arabinose 5-phosphate => 3-Deoxy-D-manno-octulosonate 8-phosphate. 3-Deoxy-D-manno-octulosonate 8-phosphate + Orthophosphate <=> Phosphoenolpyruvate + D-Arabinose 5-phosphate + H2O (R03254, EC 2.5.1.55). Catalysed by 2-dehydro-3-deoxyphosphooctonate aldolase (KDO 8-P synthase): kdsA (THUN1654_05920).
3) 3-Deoxy-D-manno-octulosonate 8-phosphate => 3-Deoxy-D-manno-octulosonate. 3-Deoxy-D-manno-octulosonate 8-phosphate + H2O <=> 3-Deoxy-D-manno-octulosonate + Orthophosphate (R03350, EC 3.1.3.45). Catalysed by 3-deoxy-D-manno-octulosonate 8-phosphate phosphatase (KDO 8-P phosphatase): THUN1654_07520.
4) 3-Deoxy-D-manno-octulosonate => CMP-3-deoxy-D-manno-octulosonate. CTP + 3-Deoxy-D-manno-octulosonate <=> Diphosphate + CMP-3-deoxy-D-manno-octulosonate (R03351, EC 2.7.7.38). Catalysed by 3-deoxy-manno-octulosonate cytidylyltransferase (CMP-KDO synthetase): kdsB (THUN1654_03880).

UDP-Gal biosynthesis, Gal => UDP-Gal (module M00554, complete in this genome)
1) alpha-D-Galactose => alpha-D-Galactose 1-phosphate. ATP + alpha-D-Galactose <=> ADP + alpha-D-Galactose 1-phosphate (R01092, EC 2.7.1.6). Catalysed by galactokinase: galK (THUN1654_02430).
2) alpha-D-Galactose 1-phosphate => UDP-alpha-D-galactose. UDP-glucose + alpha-D-Galactose 1-phosphate <=> D-Glucose 1-phosphate + UDP-alpha-D-galactose (R00955, EC 2.7.7.12). Catalysed by UDPglucose--hexose-1-phosphate uridylyltransferase: galT (THUN1654_02440).

GDP-DDmanHep biosynthesis, sedoheptulose-7P => GDP-DDmanHep (module M01028, partly present)
1) Sedoheptulose 7-phosphate <=> D-glycero-alpha-D-manno-Heptose 7-phosphate (R09769, EC 5.3.1.28). Catalysed by D-sedoheptulose 7-phosphate isomerase: lpcA.
2) D-glycero-alpha-D-manno-Heptose 7-phosphate => D-glycero-alpha-D-manno-Heptose 1,7-bisphosphate. Reaction R09770.
3) D-glycero-alpha-D-manno-Heptose 1,7-bisphosphate => D-glycero-alpha-D-manno-Heptose 1-phosphate. D-glycero-alpha-D-manno-Heptose 1,7-bisphosphate + H2O <=> D-glycero-alpha-D-manno-Heptose 1-phosphate + Orthophosphate (R09771, EC 3.1.3.83). Catalysed by D-glycero-D-manno-heptose 1,7-bisphosphate phosphatase: gmhB.
4) D-glycero-alpha-D-manno-Heptose 1-phosphate => GDP-D-glycero-alpha-D-manno-heptose. Reaction R09772.

Further reactions
* D-Fructose 6-phosphate <=> D-Mannose 6-phosphate. D-Mannose 6-phosphate <=> D-Fructose 6-phosphate (R00772, EC 5.3.1.8). Catalysed by mannose-6-phosphate isomerase: manA (THUN1654_01360).
* D-Glucose 1-phosphate => UDP-glucose. UTP + D-Glucose 1-phosphate <=> Diphosphate + UDP-glucose (R00289, EC 2.7.7.9). Catalysed by UTP--glucose-1-phosphate uridylyltransferase: galU (THUN1654_12760).
* UDP-glucose <=> UDP-alpha-D-galactose (R00291, EC 5.1.3.2). Catalysed by UDP-glucose 4-epimerase: galE (THUN1654_12480).
* D-Glucose 1-phosphate => ADP-glucose. ATP + D-Glucose 1-phosphate <=> Diphosphate + ADP-glucose (R00948, EC 2.7.7.27). Catalysed by glucose-1-phosphate adenylyltransferase: glgC (THUN1654_11890).
* alpha-D-Glucose 6-phosphate <=> D-Fructose 6-phosphate (R13199, EC 5.3.1.9). Catalysed by glucose-6-phosphate isomerase: pgi (THUN1654_08090).
* D-Fructose => D-Fructose 6-phosphate. ATP + D-Fructose <=> ADP + D-Fructose 6-phosphate (R00760, EC 2.7.1.4). Catalysed by fructokinase: THUN1654_05120.

Modules complete in this genome
* CMP-KDO biosynthesis, ribulose-5P => CMP-KDO (M00063)
* ADP-LDmanHep biosynthesis, sedoheptulose-7P => ADP-LDmanHep (M00064)
* UDP-Gal biosynthesis, Gal => UDP-Gal (M00554)
* UDP-GlcNAc biosynthesis, prokaryotes, Fru-6P => UDP-GlcNAc (M00909)
* UDP-MurNAc biosynthesis, Fru-6P => UDP-MurNAc (M00995)
